Cardiolipin Biosynthesis CL(18:2(9Z,12Z)/20:4(5Z,8Z,11Z,14Z)/18:4(6Z,9Z,12Z,15Z)/22:5(7Z,10Z,13Z,16Z,19Z)) (SMP0218216)

Organism: Homo sapiens
Category: Metabolic

Description
Cardiolipin (CL) is an important component of the inner mitochondrial membrane where it constitutes about 20% of the total lipid composition. It is essential for the optimal function of numerous enzymes that are involved in mitochondrial energy metabolism (Wikipedia). Cardiolipin biosynthesis occurs mainly in the mitochondria, but there also exists an alternative synthesis route for CDP-diacylglycerol that takes place in the endoplasmic reticulum. This second route may supplement this pathway. All membrane-localized enzymes are coloured dark green in the image. First, dihydroxyacetone phosphate (or glycerone phosphate) from glycolysis is used by the cytosolic enzyme glycerol-3-phosphate dehydrogenase [NAD(+)] to synthesize sn-glycerol 3-phosphate. Second, the mitochondrial outer membrane enzyme glycerol-3-phosphate acyltransferase esterifies an acyl-group to the sn-1 position of sn-glycerol 3-phosphate to form 1-acyl-sn-glycerol 3-phosphate (lysophosphatidic acid or LPA). Third, the enzyme 1-acyl-sn-glycerol-3-phosphate acyltransferase converts LPA into phosphatidic acid (PA or 1,2-diacyl-sn-glycerol 3-phosphate) by esterifying an acyl-group to the sn-2 position of the glycerol backbone. PA is then transferred to the inner mitochondrial membrane to continue cardiolipin synthesis. Fourth, magnesium-dependent phosphatidate cytidylyltransferase catalyzes the conversion of PA into CDP-diacylglycerol. Fifth, CDP-diacylglycerol--glycerol-3-phosphate 3-phosphatidyltransferase synthesizes phosphatidylglycerophosphate (PGP). Sixth, phosphatidylglycerophosphatase and protein-tyrosine phosphatase dephosphorylates PGP to form phosphatidylglycerol (PG). Last, cardiolipin synthase catalyzes the synthesis of cardiolipin by transferring a phosphatidyl group from a second CDP-diacylglycerol to PG. It requires a divalent metal cation cofactor.

References
PMID 16678169, PMID 21173190, PMID 22409430, PMID 18238778, PMID 24549054, PMID 7772607, PMID 14702039, PMID 17974005